A KEGG organism pathway
Organism: Helicobacter pylori Shi470 (Prokaryotes > Bacteria > Campylobacterota > Helicobacter)
Projected from a reference pathway through KEGG orthologs, so not all of it need apply to this organism.

[Genes]
secY (HPSH_06725): preprotein translocase subunit SecY [K03076]
secE (HPSH_06230): preprotein translocase subunit SecE [K03073]
secG (HPSH_06505): preprotein translocase subunit SecG [K03075]
secD (HPSH_08035): preprotein translocase subunit SecD [K03072]
secF (HPSH_08040): preprotein translocase subunit SecF [K03074]
yajC (HPSH_08030): preprotein translocase subunit YajC [K03210]
HPSH_07420: putative inner membrane protein translocase component YidC [K03217]
HPSH_02880: preprotein translocase subunit SecA [K03070; EC 7.4.2.8]
HPSH_05945: signal recognition particle protein [K03106; EC 3.6.5.4]
HPSH_03010: cell division protein (ftsY) [K03110]
HPSH_01655: sec-independent protein translocase protein [K03116]
HPSH_02020: sec-independent translocase [K03117]
HPSH_02015: hypothetical protein [K03118]
HPSH_03995: signal peptidase I (lepB) [K03100; EC 3.4.21.89]
lspA (HPSH_00360): lipoprotein signal peptidase [K03101; EC 3.4.23.36]

Name of this pathway: Protein export - Helicobacter pylori Shi470
KEGG pathway hps03060
Class: Genetic Information Processing > Folding, sorting and degradation
